Organism: Homo sapiens
Category: Metabolite Pathway / Metabolic

## Summary
A triglyceride (TG, triacylglycerol, TAG, or triacylglyceride) is an ester derived from glycerol and three fatty acids. Triglycerides are the main constituents of body fat in humans and other animals, as well as vegetable fat. They are also present in the blood to enable the bidirectional transference of adipose fat and blood glucose from the liver, and are a major component of human skin oils. (Wikipedia) De novo biosynthesis of triglycerides is also known as the phosphatidic acid pathway, and it is mainly associated with the liver and adipose tissue. All membrane-localized enzymes are coloured dark green in the image. First, dihydroxyacetone phosphate (or glycerone phosphate) from glycolysis is used by the cytosolic enzyme glycerol-3-phosphate dehydrogenase [NAD(+)] to synthesize sn-glycerol 3-phosphate. Second, the mitochondrial outer membrane enzyme glycerol-3-phosphate acyltransferase esterifies an acyl-group to the sn-1 position of sn-glycerol 3-phosphate to form 1-acyl-sn-glycerol 3-phosphate (lysophosphatidic acid or LPA). The next three steps are localized to the endoplasmic reticulum membrane. The enzyme 1-acyl-sn-glycerol-3-phosphate acyltransferase converts LPA into phosphatidic acid (1,2-diacyl-sn-glycerol 3-phosphate) by esterifying an acyl-group to the sn-2 position of the glycerol backbone. Next, magnesium-dependent phosphatidate phosphatase catalyzes the conversion of phosphatidic acid into diacylglycerol. Last, the enzyme diacylglycerol O-acyltransferase synthesizes triacylglycerol from diacylglycerol and a fatty acyl-CoA.

## Proteins
Glycerol-3-phosphate acyltransferase 1, mitochondrial (GPAM, Q9HCL2); Glycerol-3-phosphate dehydrogenase [NAD(+)], cytoplasmic (GPD1, P21695); 1-acyl-sn-glycerol-3-phosphate acyltransferase alpha (AGPAT1, Q99943); Diacylglycerol O-acyltransferase 1 (DGAT1, O75907); Phosphatidate phosphatase LPIN1 (LPIN1, Q14693)

## Metabolites
Anteisoheptadecanoyl-CoA; Coenzyme A; DG(21:0/a-17:0/0:0); Dihydroxyacetone phosphate; Glycerol 3-phosphate; Heneicosanoyl-CoA; Hydrogen Ion; LPA(21:0/0:0); NAD; NADH; PA(21:0/a-17:0); Palmityl-CoA; Phosphate; TG(21:0/a-17:0/16:0); Water

## Reactions
1. NADH + Dihydroxyacetone phosphate + Hydrogen Ion => NAD + Glycerol 3-phosphate; catalysed by Glycerol-3-phosphate dehydrogenase [NAD(+)], cytoplasmic (GPD1)
2. Heneicosanoyl-CoA + Glycerol 3-phosphate => Coenzyme A + LPA(21:0/0:0); catalysed by Glycerol-3-phosphate acyltransferase 1, mitochondrial (GPAM)
3. Anteisoheptadecanoyl-CoA + LPA(21:0/0:0) => Coenzyme A + PA(21:0/a-17:0); catalysed by 1-acyl-sn-glycerol-3-phosphate acyltransferase alpha (AGPAT1)
4. Water + PA(21:0/a-17:0) => DG(21:0/a-17:0/0:0) + Phosphate; catalysed by Phosphatidate phosphatase LPIN1 (LPIN1)
5. DG(21:0/a-17:0/0:0) + Palmityl-CoA => Coenzyme A + TG(21:0/a-17:0/16:0); catalysed by Diacylglycerol O-acyltransferase 1 (DGAT1)

## Linked pathways
Glycolysis via Dihydroxyacetone phosphate

## References
PMID 18238778, PMID 21873652, PMID 16214399, PMID 8944226, PMID 24549054, PMID 7772607, PMID 14702039, PMID 17974005

Pathway: De Novo Triacylglycerol Biosynthesis TG(21:0/a-17:0/16:0) (SMP0035581, PW036483)